Quorum sensing - Candidatus Portiera aleyrodidarum AD-CAI
KEGG pathway plc02024
Organism: Candidatus Portiera aleyrodidarum AD-CAI (Prokaryotes > Bacteria > other Gammaproteobacteria > Portiera)
The steps and any description are KEGG's general ones. This genome's genes are matched to them by orthology.
Class: Cellular Processes > Cellular community - prokaryotes

Quorum sensing (QS) is a regulatory system that allows bacteria to share information about cell density and adjust gene expression accordingly. All QS bacteria produce and release chemical signal molecules called autoinducers (AIs) that increase in concentration as a function of cell density. The most commonly studied AIs belong to one of the following three categories: acylated homoserine lactones, also referred to as AI-1, used by Gram-negative bacteria; peptide signals, used by Gram-positive bacteria; and AI-2, used by both Gram-negative and Gram-positive bacteria. QS can be divided into at least 4 steps: production of AIs by the bacterial cell; release of AIs, either actively or passively, into the surrounding environment; recognition of AIs by specific receptors; and leading to changes in gene regulation once they exceed a threshold concentration. The processes controlled by QS include virulence, competence, conjugation, antibiotic production, motility, sporulation, and biofilm formation.

Genes:
trpE (PAD_248): Anthranilate synthase component 1 [K01657; EC 4.1.3.27]
trpG (PAD_247): Anthranilate synthase component II [K01658; EC 4.1.3.27]
aroF (PAD_027): Phospho-2-dehydro-3-deoxyheptonate aldolase, Tyr-sensitive [K01626; EC 2.5.1.54]
yidC (PAD_278): Membrane protein insertase YidC [K03217]
secE (PAD_151): Preprotein translocase subunit SecE [K03073]
secY (PAD_118): Protein translocase subunit SecY [K03076]
secA (PAD_265): Protein translocase subunit SecA [K03070; EC 7.4.2.8]
